# De Novo Triacylglycerol Biosynthesis TG(a-25:0/21:0/14:0) (SMP0039028, PW039932)

Organism: Homo sapiens
Category: Metabolic

## Description
A triglyceride (TG, triacylglycerol, TAG, or triacylglyceride) is an ester derived from glycerol and three fatty acids. Triglycerides are the main constituents of body fat in humans and other animals, as well as vegetable fat. They are also present in the blood to enable the bidirectional transference of adipose fat and blood glucose from the liver, and are a major component of human skin oils. (Wikipedia) De novo biosynthesis of triglycerides is also known as the phosphatidic acid pathway, and it is mainly associated with the liver and adipose tissue. All membrane-localized enzymes are coloured dark green in the image. First, dihydroxyacetone phosphate (or glycerone phosphate) from glycolysis is used by the cytosolic enzyme glycerol-3-phosphate dehydrogenase [NAD(+)] to synthesize sn-glycerol 3-phosphate. Second, the mitochondrial outer membrane enzyme glycerol-3-phosphate acyltransferase esterifies an acyl-group to the sn-1 position of sn-glycerol 3-phosphate to form 1-acyl-sn-glycerol 3-phosphate (lysophosphatidic acid or LPA). The next three steps are localized to the endoplasmic reticulum membrane. The enzyme 1-acyl-sn-glycerol-3-phosphate acyltransferase converts LPA into phosphatidic acid (1,2-diacyl-sn-glycerol 3-phosphate) by esterifying an acyl-group to the sn-2 position of the glycerol backbone. Next, magnesium-dependent phosphatidate phosphatase catalyzes the conversion of phosphatidic acid into diacylglycerol. Last, the enzyme diacylglycerol O-acyltransferase synthesizes triacylglycerol from diacylglycerol and a fatty acyl-CoA.

## Reactions
1. NADH + Dihydroxyacetone phosphate + Hydrogen Ion => NAD + Glycerol 3-phosphate; enzyme: Glycerol-3-phosphate dehydrogenase [NAD(+)], cytoplasmic (GPD1)
2. Anteisopentacosanoyl-CoA + Glycerol 3-phosphate => Coenzyme A + LPA(a-25:0/0:0); enzyme: Glycerol-3-phosphate acyltransferase 1, mitochondrial (GPAM)
3. LPA(a-25:0/0:0) + Heneicosanoyl-CoA => Coenzyme A + PA(a-25:0/21:0); enzyme: 1-acyl-sn-glycerol-3-phosphate acyltransferase alpha (AGPAT1)
4. Water + PA(a-25:0/21:0) => DG(a-25:0/21:0/0:0) + Phosphate; enzyme: Phosphatidate phosphatase LPIN1 (LPIN1)
5. DG(a-25:0/21:0/0:0) + Tetradecanoyl-CoA => Coenzyme A + TG(a-25:0/21:0/14:0); enzyme: Diacylglycerol O-acyltransferase 1 (DGAT1)

## Linked pathways
Glycolysis via Dihydroxyacetone phosphate

## Proteins
Glycerol-3-phosphate acyltransferase 1, mitochondrial (GPAM, Q9HCL2); Glycerol-3-phosphate dehydrogenase [NAD(+)], cytoplasmic (GPD1, P21695); 1-acyl-sn-glycerol-3-phosphate acyltransferase alpha (AGPAT1, Q99943); Diacylglycerol O-acyltransferase 1 (DGAT1, O75907); Phosphatidate phosphatase LPIN1 (LPIN1, Q14693)

## Metabolites
Anteisopentacosanoyl-CoA; Coenzyme A; DG(a-25:0/21:0/0:0); Dihydroxyacetone phosphate; Glycerol 3-phosphate; Heneicosanoyl-CoA; Hydrogen Ion; LPA(a-25:0/0:0); NAD; NADH; PA(a-25:0/21:0); Phosphate; TG(a-25:0/21:0/14:0); Tetradecanoyl-CoA; Water

## References
PMID 18238778, PMID 21873652, PMID 16214399, PMID 8944226, PMID 24549054, PMID 7772607, PMID 14702039, PMID 17974005